Fatty Acid Metabolism in Bacillus mycoides ATCC 6462
Subsystem of EMBL GEMs Bacillus mycoides ATCC 6462, a genome-scale metabolic model of Bacillus mycoides ATCC 6462. It holds 4 reactions.
The model file names no subsystems; reactions are grouped by the subsystem or pathway that their identifiers have in BiGG, VMH, KEGG or MetaCyc, so a group may be only a fragment of its pathway.

- ATP + 8 CoA + 7 FAD + 7 H2O + Hexadecanoate (n-C16:0) + 7 NAD+ -> 8 Acetyl-CoA + AMP + 7 FADH2 + 7 H+ + 7 NADH + Diphosphate in the cytosol. Fatty acid oxidation (n-C16:0), no gene assigned.
- Decanoate (n-C10:0) + 3 H+ + Malonyl-CoA + 2 NADPH -> CO2 + CoA + Dodecanoate (n-C12:0) + H2O + 2 NADP+ in the cytosol. Fatty acid synthase  n C120 (EC 2.3.1.85), no gene assigned.
- H2O + Phosphatidylethanolamine (dioctadecanoyl, n-C18:0) -> 2-Acyl-sn-glycero-3-phosphoethanolamine (n-C18:0) + H+ + Octadecanoate (n-C18:0) in the cytosol. PLIPA1E180 (EC 3.1.1.32), no gene assigned.
- ATP + 9 CoA + 8 FAD + 8 H2O + 8 NAD+ + Octadecanoate (n-C18:0) -> 9 Acetyl-CoA + AMP + 8 FADH2 + 8 H+ + 8 NADH + Diphosphate in the cytosol. Fatty acid oxidation (octadecanoate), no gene assigned.